Anthocyanin biosynthesis in Lactiplantibacillus plantarum
Subsystem of Lactobacillus plantarum strain RI-086 (Tjmoutinho/Lactobacillus), a genome-scale metabolic model of Lactiplantibacillus plantarum. It holds 6 reactions and 1 gene.
The model file names no subsystems; reactions are grouped by the subsystem or pathway that their identifiers have in BiGG, VMH, KEGG or MetaCyc, so a group may be only a fragment of its pathway.

1. hydroxycinnamoyl-CoA:anthocyanidin 3,5-diglucoside 5-O-glucoside-6'''-O-hydroxycinnamoyltransferase (rxn07670_c), EC 2.3.1.153
   4-Coumaroyl-CoA + Pelargonin <=> CoA + Pelargonidin 3-O-beta-D-glucoside 5-O-(6-coumaroyl-beta-D-glucoside)  (cytosol)
   Genes: 1590_._367_._peg_._438

2. hydroxycinnamoyl-CoA:anthocyanidin 3,5-diglucoside 5-O-glucoside-6'''-O-hydroxycinnamoyltransferase (rxn07721_c), EC 2.3.1.153
   Caffeoyl-CoA + Cyanin <=> CoA + Cyanidin 3-glucoside 5-caffeoylglucoside  (cytosol)
   Genes: 1590_._367_._peg_._438

3. hydroxycinnamoyl-CoA:anthocyanidin 3,5-diglucoside 5-O-glucoside-6'''-O-hydroxycinnamoyltransferase (rxn07734_c), EC 2.3.1.153
   Caffeoyl-CoA + Delphin <=> CoA + Delphinidin 3-glucoside 5-caffoyl-glucoside  (cytosol)
   Genes: 1590_._367_._peg_._438

4. hydroxycinnamoyl-CoA:anthocyanidin 3,5-diglucoside 5-O-glucoside-6'''-O-hydroxycinnamoyltransferase (rxn07673_c), EC 2.3.1.153
   4-Coumaroyl-CoA + Delphin <=> CoA + Delphinidin 3-O-beta-D-glucoside 5-O-(6-coumaroyl-beta-D-glucoside)  (cytosol)
   Genes: 1590_._367_._peg_._438

5. hydroxycinnamoyl-CoA:anthocyanidin 3,5-diglucoside 5-O-glucoside-6'''-O-hydroxycinnamoyltransferase (rxn07720_c), EC 2.3.1.153
   Caffeoyl-CoA + Pelargonin <=> CoA + Pelargonidin 3-glucoside 5-caffeoylglucoside  (cytosol)
   Genes: 1590_._367_._peg_._438

6. hydroxycinnamoyl-CoA:anthocyanidin 3,5-diglucoside 5-O-glucoside-6'''-O-hydroxycinnamoyltransferase (rxn07672_c), EC 2.3.1.153
   4-Coumaroyl-CoA + Cyanin <=> CoA + Cyanidin 3-O-beta-D-glucoside 5-O-(6-coumaroyl-beta-D-glucoside)  (cytosol)
   Genes: 1590_._367_._peg_._438